AGORA2 Exiguobacterium nov ERR2221364: Reactions with no subsystem
Organism: Exiguobacterium nov ERR2221364
11 reactions and 20 genes.

- ADP [cytosol] + 4 H+ [extracellular space] + phosphate [cytosol] → ATP [cytosol] + H2O [cytosol] + 3 H+ [cytosol]. ATP synthase (four protons for one ATP) (EC 3.6.3.14), encoded by ERR2221364.contigs.RAST.CDS.2351 and ERR2221364.contigs.RAST.CDS.2350 and unknown genes and ERR2221364.contigs.RAST.CDS.2348 and ERR2221364.contigs.RAST.CDS.2347 and unknown gene and ERR2221364.contigs.RAST.CDS.2349. MetaNetX MNXR81785.
- 2 H+ [cytosol] + 0.5 O2 [cytosol] + Ubiquinol-8 [cytosol] → H2O [cytosol] + 2 H+ [extracellular space] + Ubiquinone-8 [cytosol]. cytochrome oxidase bd (ubiquinol-8: 2 protons) (EC 1.10.3.14), encoded by (ERR2221364.contigs.RAST.CDS.3013 and ERR2221364.contigs.RAST.CDS.3014) or unknown genes and ERR2221364.contigs.RAST.CDS.2876 and unknown genes and ERR2221364.contigs.RAST.CDS.1110 and unknown gene and ERR2221364.contigs.RAST.CDS.1109 and unknown gene). MetaNetX MNXR55178.
- Hydrogen [cytosol] + 2 H+ [cytosol] + Ubiquinone-8 [cytosol] → 2 H+ [extracellular space] + Ubiquinol-8 [cytosol]. hydrogenase (ubiquinone-8: 2 protons) (EC 1.12.99.6), encoded by ERR2221364.contigs.RAST.CDS.3013 and unknown genes. MetaNetX MNXR69266.
- H+ + NADH + Ubiquinone-8 → NAD+ + Ubiquinol-8 in the cytosol. NADH dehydrogenase (ubiquinone-8 ) (EC 1.6.5.3), encoded by ERR2221364.contigs.RAST.CDS.2724 or ERR2221364.contigs.RAST.CDS.2715. MetaNetX MNXR83430.
- 2-Demethylmenaquinone 8 + H+ + NADH → 2-Demethylmenaquinol 8 + NAD+ in the cytosol. NADH dehydrogenase (demethylmenaquinone-8 & 0 protons) (EC 1.6.5.3), encoded by ERR2221364.contigs.RAST.CDS.2715 or ERR2221364.contigs.RAST.CDS.2724. MetaNetX MNXR26765.
- 2 Ferrocytochrome C + 2 H+ + 0.5 O2 → 2 Ferricytochrome c + H2O in the cytosol. cytochrome-c oxidase (2 protons) (EC 1.9.3.1), encoded by ERR2221364.contigs.RAST.CDS.3043 or (ERR2221364.contigs.RAST.CDS.3046 or ERR2221364.contigs.RAST.CDS.1482) or ERR2221364.contigs.RAST.CDS.3044 or ERR2221364.contigs.RAST.CDS.3045. MetaNetX MNXR68605.
- 2 Ferricytochrome c [cytosol] + H+ [cytosol] + Menaquinol 7 [cytosol] ⇌ 2 Ferrocytochrome C [cytosol] + 3 H+ [extracellular space] + Menaquinone 7 [cytosol]. Cytochrome-c reductase (menaquinol 7: 3 protons) (EC 1.10.2.2), encoded by ERR2221364.contigs.RAST.CDS.3243 and ERR2221364.contigs.RAST.CDS.3245 and ERR2221364.contigs.RAST.CDS.3244. MetaNetX MNXR94321.
- 2 Ferrocytochrome C [cytosol] + 6 H+ [cytosol] + 0.5 O2 [cytosol] → 2 Ferricytochrome c [cytosol] + H2O [cytosol] + 4 H+ [extracellular space]. cytochrome-c oxidase (H+/e- = 2) (EC 1.9.3.1), encoded by ERR2221364.contigs.RAST.CDS.3045 and (ERR2221364.contigs.RAST.CDS.3046 or ERR2221364.contigs.RAST.CDS.1482) and ERR2221364.contigs.RAST.CDS.3043 and ERR2221364.contigs.RAST.CDS.3044. MetaNetX MNXR80471.
- 2 H+ [cytosol] + Menaquinol 8 [cytosol] + 0.5 O2 [cytosol] → H2O [cytosol] + 2 H+ [extracellular space] + Menaquinone 8 [cytosol]. cytochrome oxidase bd (menaquinol-8: 2 protons) (EC 1.10.3.12), encoded by ERR2221364.contigs.RAST.CDS.3013 or ERR2221364.contigs.RAST.CDS.3014 or ERR2221364.contigs.RAST.CDS.2876. MetaNetX MNXR68616.
- H+ + Menaquinone 8 + NADH → Menaquinol 8 + NAD+ in the cytosol. NADH dehydrogenase (menaquinone-8 & 0 protons) (EC 1.6.5.3), encoded by ERR2221364.contigs.RAST.CDS.2724 or ERR2221364.contigs.RAST.CDS.2715. MetaNetX MNXR83428.
- 0.0030965 10-Formyltetrahydrofolate + 0.0030965 2-Demethylmenaquinone 8 + 0.0030965 5-Methyltetrahydrofolate + 0.0030965 acyl carrier protein + 0.025011 Peptidoglycan polymer (n subunits) + 0.0030965 Adenosylcobalamin + 0.42793 L-alanine + 0.0030965 S-Adenosyl-L-methionine + 0.2467 L-arginine + 0.20083 L-asparagine + 0.20083 L-aspartate + 40.1102 ATP + 0.0030965 calcium(2+) + 0.0030965 Chloride + 0.010648 cardiolipin (tetraoctadecanoyl, n-C18:0) + 0.010648 cardiolipin (14-methyl-hexadecanoyl, anteiso-C17) + 0.010648 cardiolipin (15-methyl-hexadecanoyl, iso-C17) + 0.0030965 CoA + 0.0030965 Co2+ + 0.084104 CTP + 0.0030965 Cu2+ + 0.076147 L-cysteine + 0.017091 dATP + 0.014952 dCTP + 0.014952 dGTP + DNA replication + 0.017091 dTTP + 0.0030965 FAD + 0.0030965 Fe2+ + 0.0030965 Fe3+ + 0.21909 L-glutamine + 0.21909 L-glutamate + 0.50987 Glycine + 0.001806 glycerol teichoic acid (n=45), linked, unsubstituted + 0.001806 glycerol teichoic acid (n=45), linked, D-ala substituted + 0.001806 glycerol teichoic acid (n=45), linked, glucose substituted + 0.0030965 Reduced glutathione + 0.13541 GTP + 35.5403 H2O + 0.079264 L-histidine + 0.2418 L-isoleucine + 0.0030965 potassium + 0.37539 L-leucine + 0.28544 L-lysine + 0.1278 L-methionine + 0.0030965 magnesium + 0.0030965 Mn2+ + 0.0030965 Menaquinone 8 + 0.0030965 NAD+ + 0.0030965 NADP+ + 0.010648 phosphatidylethanolamine (dioctadecanoyl, n-C18:0) + 0.010648 Phosphatidylethanolamine (14-methyl-hexadecanoyl, anteiso-C17) + 0.010648 Phosphatidylethanolamine (15-methyl-hexadecanoyl, iso-C17) + 0.010648 Phosphatidylglycerol (dioctadecanoyl, n-C18:0) + 0.010648 Phosphatidylglycerol (14-methyl-hexadecanoyl, anteiso-C17) + 0.010648 Phosphatidylglycerol (15-methyl-hexadecanoyl, iso-C17) + 0.15452 L-phenylalanine + 0.0030965 Protoheme + 0.18435 L-proline + Protein biosynthesis + 0.0030965 Putrescine + 0.0030965 Pyridoxal 5-phosphate + 0.0030965 Ubiquinone-8 + 0.0030965 Riboflavin + RNA transcription + 0.17946 L-serine + 0.0030965 Siroheme + 0.0030965 sulfate + 0.0030965 Spermidine + 0.001885 minor teichoic acid (acetylgalactosamine glucose phosphate, n=30) + 0.0030965 5,6,7,8-Tetrahydrofolate + 0.0030965 Thiamine diphosphate + 0.21107 L-threonine + 0.047202 L-tryptophan + 0.12068 L-tyrosine + 0.025011 Undecaprenyl diphosphate + 0.090832 UTP + 0.35223 L-valine + 0.0030965 Zinc → 0.025011 Peptidoglycan polymer (n-1 subunits) + 40 ADP + 0.0030965 apoprotein + Produced biomass + 0.0030965 Cobinamide + 0.0030965 5,6-Dimethylbenzimidazole + 40 H+ + 39.9969 phosphate + 0.4846 Diphosphate in the cytosol. bio1, no gene assigned.

Genes: ERR2221364.contigs.RAST.CDS.2351, ERR2221364.contigs.RAST.CDS.2350, ERR2221364.contigs.RAST.CDS.2348, ERR2221364.contigs.RAST.CDS.2347, ERR2221364.contigs.RAST.CDS.2349, ERR2221364.contigs.RAST.CDS.3043, ERR2221364.contigs.RAST.CDS.3046, ERR2221364.contigs.RAST.CDS.1482, ERR2221364.contigs.RAST.CDS.3044, ERR2221364.contigs.RAST.CDS.3045, ERR2221364.contigs.RAST.CDS.3243, ERR2221364.contigs.RAST.CDS.3245, ERR2221364.contigs.RAST.CDS.3244, ERR2221364.contigs.RAST.CDS.3013, ERR2221364.contigs.RAST.CDS.3014, ERR2221364.contigs.RAST.CDS.2876, ERR2221364.contigs.RAST.CDS.1110, ERR2221364.contigs.RAST.CDS.1109, ERR2221364.contigs.RAST.CDS.2724, ERR2221364.contigs.RAST.CDS.2715